Path2Models BMID000000142678: Citrate cycle (TCA cycle)
Organism: Desulfovibrio hydrothermalis AM13 = DSM 14728
25 reactions and 32 genes.
The model assigns no subsystems; reactions are grouped by the KEGG pathway of their KEGG reaction, so a group may be only a fragment of its pathway. Arrows are two-way because the pipeline did not curate directions.

reaction | equation | compartment | EC | gene rule | PMID
MNXR5404_i: oxalosuccinate carboxy-lyase (2-oxoglutarate-forming) | H(+) + oxalatosuccinate(3-) <=> CO(2) + 2-oxoglutarate | intracellular | 1.1.1.41, 1.1.1.42, 4.1.1.- | DESAM_21680 | -
MNXR3972_i: 2-oxoglutarate:ferredoxin oxidoreductase (decarboxylating) | 2 H(+) + CO(2) + 2 reduced ferredoxin + succinyl-CoA(5-) <=> CoA + 2 oxidized ferredoxin + 2-oxoglutarate | intracellular | 1.2.7.3 | DESAM_10088 or DESAM_10089 or DESAM_10090 or DESAM_10091 or DESAM_20735 or DESAM_20736 or DESAM_20737 or DESAM_20738 or DESAM_21578 | -
MNXR31728_i: Isocitrate:NAD+ oxidoreductase (decarboxylating) | NAD(+) + isocitrate(3-) <=> NADH(2-) + CO(2) + 2-oxoglutarate | intracellular | 1.1.1.286, 1.1.1.41 | DESAM_21680 | -
MNXR59171_i: R00621 | 2 H(+) + 2-oxoglutarate + Thiamine diphosphate <=> CO(2) + 3-Carboxy-1-hydroxypropyl-ThPP | intracellular | 1.2.4.2 | DESAM_10088 or DESAM_10089 or DESAM_10090 or DESAM_10091 or DESAM_20735 or DESAM_20736 or DESAM_20737 or DESAM_20738 or DESAM_21578 | -
MNXR59473_i: R03316 | [Dihydrolipoyllysine-residue succinyltransferase] S-succinyldihydrolipoyllysine + Thiamine diphosphate <=> 3-Carboxy-1-hydroxypropyl-ThPP + Enzyme N6-(lipoyl)lysine | intracellular | 1.2.4.2 | DESAM_10088 or DESAM_10089 or DESAM_10090 or DESAM_10091 or DESAM_20735 or DESAM_20736 or DESAM_20737 or DESAM_20738 or DESAM_21578 | -
MNXR60456_i: enzyme N6-(dihydrolipoyl)lysine:NAD+ oxidoreductase | H(+) + NADH(2-) + Enzyme N6-(lipoyl)lysine <=> dihydrolipoylprotein + NAD(+) | intracellular | 1.8.1.4 | DESAM_21578 or DESAM_10088 or DESAM_10089 or DESAM_10090 or DESAM_10091 or DESAM_20735 or DESAM_20736 or DESAM_20737 or DESAM_20738 | -
MNXR15076_i: succinyl-CoA:enzyme N6-(dihydrolipoyl)lysine S-succinyltransferase | dihydrolipoylprotein + succinyl-CoA(5-) <=> CoA + [Dihydrolipoyllysine-residue succinyltransferase] S-succinyldihydrolipoyllysine | intracellular | 2.3.1.61 | DESAM_10088 or DESAM_10089 or DESAM_10090 or DESAM_10091 or DESAM_20735 or DESAM_20736 or DESAM_20737 or DESAM_20738 or DESAM_21578 | -
MNXR15075_i: acetyl-CoA:enzyme N6-(dihydrolipoyl)lysine S-acetyltransferase | dihydrolipoylprotein + acetyl-CoA(4-) <=> CoA + [Dihydrolipoyllysine-residue acetyltransferase] S-acetyldihydrolipoyllysine | intracellular | 2.3.1.12 | DESAM_21578 | -
MNXR59470_i: R03270 | H(+) + [Dihydrolipoyllysine-residue acetyltransferase] S-acetyldihydrolipoyllysine + Thiamine diphosphate <=> 2-Hydroxyethyl-ThPP + Enzyme N6-(lipoyl)lysine | intracellular | 1.2.4.1 | DESAM_21578 | -
MNXR59103_i: pyruvate:thiamin diphosphate acetaldehydetransferase (decarboxylating) | H(+) + H(+) + pyruvate + Thiamine diphosphate <=> CO(2) + 2-Hydroxyethyl-ThPP | intracellular | 1.2.4.1, 2.2.1.6, 4.1.1.1 | DESAM_22426 or DESAM_22427 or DESAM_22537 or DESAM_22538 or DESAM_22801 or DESAM_21578 | -
MNXR4383_i: ATP:oxaloacetate carboxy-lyase (transphosphorylating;phosphoenolpyruvate-forming) | CO(2) + ADP + phosphoenolpyruvate <=> ATP + oxaloacetate | intracellular | 4.1.1.49 | DESAM_20122 | -
MNXR1298_i: acetyl-CoA:oxaloacetate C-acetyltransferase (thioester-hydrolysing) | H2O + acetyl-CoA(4-) + oxaloacetate <=> H(+) + CoA + citrate | intracellular | 2.3.3.1, 2.3.3.3, 4.1.3.7 | DESAM_20078 | -
MNXR443_i: citrate hydro-lyase (cis-aconitate-forming) | H2O + cis-aconitate(3-) <=> citrate | intracellular | 4.2.1.3, 4.2.1.4 | DESAM_20550 | -
MNXR389_i: acetyl-CoA:oxaloacetate C-acetyltransferase [(pro-S)-carboxymethyl-forming, ADP-phosphorylating] | CoA + citrate + ATP <=> acetyl-CoA(4-) + oxaloacetate + ADP + phosphate | intracellular | 2.3.3.8, 4.1.3.6 | DESAM_20078 | -
MNXR56605_i: pyruvate:ferredoxin 2-oxidoreductase (CoA-acetylating) | H(+) + CO(2) + reduced ferredoxin + acetyl-CoA(4-) <=> CoA + oxidized ferredoxin + pyruvate | intracellular | 1.2.7.-, 1.2.7.1 | DESAM_21113 or DESAM_21354 or DESAM_21578 or DESAM_20169 or DESAM_22670 | -
MNXR4112_i: Pyruvate:carbon-dioxide ligase (ADP-forming) | pyruvate + ATP + bicarbonate <=> H(+) + oxaloacetate + ADP + phosphate | intracellular | 6.4.1.1 | DESAM_20125 or DESAM_20123 or DESAM_20124 | -
MNXR55831_i: GTP:oxaloacetate carboxy-lyase (adding GTP;phosphoenolpyruvate-forming) | H(+) + oxaloacetate + GTP <=> CO(2) + GDP(2-) + phosphoenolpyruvate | intracellular | 4.1.1.32 | DESAM_20122 | -
MNXR57656_i: ITP:oxaloacetate carboxy-lyase (adding ITP; phosphoenolpyruvate-forming) | H(+) + CO(2) + phosphoenolpyruvate + IDP <=> ITP(3-) + oxaloacetate | intracellular | 4.1.1.32, 4.1.1.49 | DESAM_20122 | -
MNXR59181_i: Succinate:CoA ligase (IDP-forming) | H(+) + phosphate + IDP + succinyl-CoA(5-) <=> CoA + succinate(2-) + ITP(3-) | intracellular | 6.2.1.4 | DESAM_22202 | -
MNXR4958_i: Succinate:CoA ligase (ADP-forming) | ADP + phosphate + succinyl-CoA(5-) <=> CoA + succinate(2-) + ATP | intracellular | 6.2.1.4, 6.2.1.5 | DESAM_22202 | -
MNXR55927_i: Succinate:CoA ligase (GDP-forming) | H(+) + CoA + succinate(2-) + GTP <=> GDP(2-) + phosphate + succinyl-CoA(5-) | intracellular | 6.2.1.4 | DESAM_22202 | -
MNXR35686_i: Succinate:ubiquinone oxidoreductase | succinate(2-) + Ubiquinone <=> Ubiquinol + fumarate(2-) | intracellular | 1.3.5.1 | DESAM_20177 or DESAM_20178 or DESAM_20179 or DESAM_22346 | -
MNXR2338_i: (S)-malate hydro-lyase (fumarate-forming) | H2O + fumarate(2-) <=> (S)-malate | intracellular | 4.2.1.2 | DESAM_20175 or DESAM_20176 | -
MNXR35657_i: Isocitrate:NADP+ oxidoreductase | H(+) + oxalatosuccinate(3-) + NADPH <=> NADP(+) + isocitrate(3-) | intracellular | 1.1.1.42 | DESAM_21680 | -
MNXR30609_i: isocitrate hydro-lyase (cis-aconitate-forming) | H2O + cis-aconitate(3-) <=> isocitrate(3-) | intracellular | 4.2.1.3 | DESAM_20550 | -

Genes: DESAM_21578, DESAM_10088, DESAM_10089, DESAM_10090, DESAM_10091, DESAM_20735, DESAM_20736, DESAM_20737, DESAM_20738, DESAM_20122, DESAM_22202, DESAM_21680, DESAM_20175, DESAM_20176, DESAM_20550, DESAM_20078, DESAM_20125, DESAM_20123, DESAM_20124, DESAM_22426, DESAM_22427, DESAM_22537, DESAM_22538, DESAM_22801, DESAM_21113, DESAM_21354, DESAM_20169, DESAM_22670, DESAM_20177, DESAM_20178, DESAM_20179, DESAM_22346